One subsystem of KBase model GCF_000092125.1, a genome-scale metabolic model of Allomeiothermus silvanus DSM 9946: 11 reactions and 10 genes.
The model file names no subsystems; reactions are grouped by the subsystem or pathway that their identifiers have in BiGG, VMH, KEGG or MetaCyc, so a group may be only a fragment of its pathway.

reaction | equation | compartment | EC | gene rule | PMID
(S)-malate:NAD+ oxidoreductase | NAD + L-Malate <-> NADH + Oxaloacetate + H+ | cytosol | 1.1.1.299, 1.1.1.37 | MESIL_RS08620 | -
acetyl-CoA:oxaloacetate C-acetyltransferase (thioester-hydrolysing) | H2O + Acetyl-CoA + Oxaloacetate -> CoA + H+ + Citrate | cytosol | 2.3.3.1, 2.3.3.16, 2.3.3.3 | MESIL_RS08160 | -
citrate hydro-lyase (cis-aconitate-forming) | Citrate <-> H2O + cis-Aconitate | cytosol | 4.2.1.3, 4.2.1.4 | MESIL_RS10700 | -
isocitrate hydro-lyase (cis-aconitate-forming) | Isocitrate <-> H2O + cis-Aconitate | cytosol | 4.2.1.3 | MESIL_RS10700 | -
Succinate:CoA ligase (ADP-forming) | ATP + CoA + Succinate <-> ADP + Phosphate + Succinyl-CoA | cytosol | 6.2.1.5 | MESIL_RS10955 and MESIL_RS10960 | -
succinyl-CoA:enzyme N6-(dihydrolipoyl)lysine S-succinyltransferase | Succinyl-CoA + Dihydrolipoamide <-> CoA + S-Succinyldihydrolipoamide | cytosol | 2.3.1.61 | MESIL_RS09770 | -
3-Carboxy-1-hydroxypropyl-ThPP:lipoamde | Lipoamide + 3-Carboxy-1-hydroxypropyl-ThPP <-> TPP + S-Succinyldihydrolipoamide | cytosol | 1.2.4.2 | MESIL_RS09765 | -
2-Oxoglutarate:Thiamin diphosphate 2-oxidoreductase(decarboxylating | 2-Oxoglutarate + TPP + H+ -> CO2 + 3-Carboxy-1-hydroxypropyl-ThPP | cytosol | 1.2.4.2 | MESIL_RS09765 | -
(S)-malate hydro-lyase (fumarate-forming) | L-Malate <-> H2O + Fumarate | cytosol | 4.2.1.2 | MESIL_RS10820 | -
Isocitrate:NADP+ oxidoreductase (decarboxylating) | NADP + Isocitrate <-> NADPH + H+ + Oxalosuccinate | cytosol | 1.1.1.42 | MESIL_RS08485 and MESIL_RS06530 | -
oxalosuccinate carboxy-lyase (2-oxoglutarate-forming) | H+ + Oxalosuccinate -> CO2 + 2-Oxoglutarate | cytosol | 1.1.1.42, 4.1.1.- | MESIL_RS08485 and MESIL_RS06530 | -

Subsystem: Citrate cycle (TCA cycle)